One subsystem of Pseudomonas_E_iridis_S13_bc10_testmultiplegenomes (TheMEMOLab/SalmonMicrobialGenomeAtlas_SMGA), a genome-scale metabolic model of an organism or community that the file does not name: 9 reactions and 16 genes.

- 5-Hydroxyisourate + H2O <-> 5-Hydroxy-2-oxo-4-ureido-2,5-dihydro-1H-imidazole-5-carboxylate + H+ in the cytosol. 5-Hydroxyisourate amidohydrolase, encoded by Pseudomonas_E_iridis_S13_bc10__testmultiplegenomes.RAST.CDS.2736 or Pseudomonas_E_iridis_S13_bc10__testmultiplegenomes.RAST.CDS.4266.
- Adenosine + H2O + H+ -> Inosine + Ammonium in the cytosol. Adenosine Deaminase (EC 3.5.4.4), encoded by Pseudomonas_E_iridis_S13_bc10__testmultiplegenomes.RAST.CDS.3772.
- allantoate + H2O <-> (-)-Ureidoglycolate + Urea in the cytosol. Allantoate amidinohydrolase, encoded by Pseudomonas_E_iridis_S13_bc10__testmultiplegenomes.RAST.CDS.2739.
- P1,P5-Bis(5-adenosyl) pentaphosphate + H2O -> ADP + ATP + 2 H+ in the cytosol. Ap5A hydrolase (EC 3.6.1.61), encoded by Pseudomonas_E_iridis_S13_bc10__testmultiplegenomes.RAST.CDS.5118.
- Guanine + H2O + H+ -> Ammonium + Xanthine in the cytosol. Guanine Deaminase (EC 3.5.4.3), encoded by Pseudomonas_E_iridis_S13_bc10__testmultiplegenomes.RAST.CDS.2632 or Pseudomonas_E_iridis_S13_bc10__testmultiplegenomes.RAST.CDS.3767 or Pseudomonas_E_iridis_S13_bc10__testmultiplegenomes.RAST.CDS.3768.
- Diphosphate + Xanthosine 5-phosphate <-> 5-Phospho-alpha-D-ribose 1-diphosphate + Xanthine in the cytosol. Xanthine phosphoribosyltransferase, reversible, encoded by Pseudomonas_E_iridis_S13_bc10__testmultiplegenomes.RAST.CDS.4724.
- H2O + NAD+ + Xanthine -> H+ + NADH + Urate in the cytosol. Xanthine:NAD+ Oxidoreductase, encoded by Pseudomonas_E_iridis_S13_bc10__testmultiplegenomes.RAST.CDS.2094 or (Pseudomonas_E_iridis_S13_bc10__testmultiplegenomes.RAST.CDS.2629 and Pseudomonas_E_iridis_S13_bc10__testmultiplegenomes.RAST.CDS.2630 and Pseudomonas_E_iridis_S13_bc10__testmultiplegenomes.RAST.CDS.2629).
- H2O + IMP -> Inosine + phosphate in the cytosol. 5-Nucleotidase (IMP) (EC 3.1.3.5, 3.1.3.99), encoded by Pseudomonas_E_iridis_S13_bc10__testmultiplegenomes.RAST.CDS.3306 or Pseudomonas_E_iridis_S13_bc10__testmultiplegenomes.RAST.CDS.483 or (Pseudomonas_E_iridis_S13_bc10__testmultiplegenomes.RAST.CDS.4780 or Pseudomonas_E_iridis_S13_bc10__testmultiplegenomes.RAST.CDS.3306).
- GTP + H2O -> GMP + H+ + Diphosphate in the cytosol. Guanosine 5-Triphosphate Pyrophosphohydrolase, encoded by Pseudomonas_E_iridis_S13_bc10__testmultiplegenomes.RAST.CDS.269.

Subsystem: Purine catabolism